Thiamine metabolism in Enterococcus faecium Aus0004
Subsystem of AGORA2 Enterococcus faecium Aus0004, a genome-scale metabolic model of Enterococcus faecium Aus0004, version 2.01. It holds 7 reactions and 13 genes.

1. tRNA uracil 4-sulfurtransferase
   Adenylyl-[ThiS protein] + S-sulfanylcysteine-[IscS protein] + NADPH <=> AMP + HS-[IscS protein] + NADP+ + Thiocarboxy-[ThiS protein]  (cytosol)
   Genes: 1155766.14.2286_15.peg

2. thiazole phosphate synthesis
   ATP + L-cysteine + 1-deoxy-D-xylulose 5-phosphate + L-tyrosine => 4-Hydroxy-benzyl alcohol + 4-Methyl-5-(2-phosphoethyl)-thiazole + L-alanine + AMP + CO2 + H2O + H+ + Diphosphate  (cytosol)
   Genes: unknown genes and (E6A31_RS02475 [WP_002287683.1] or E6A31_RS02355 [WP_002295158.1] or E6A31_RS02360 [WP_002286736.1] or EFAU004_RS02670 or EFAU004_RS11060)
   MetaNetX MNXR69971

3. Thiamin Pyrophosphokinase (Ec 2.7.6.2)
   ATP + Thiamin => AMP + H+ + Thiamine diphosphate  (cytosol)
   Genes: EFAU004_RS13135
   KEGG R00619; MetaNetX MNXR104886

4. thiaminase, EC 3.5.99.2
   H2O + Thiamin => 4-Amino-5-hydroxymethyl-2-methylpyrimidine + 4-Methyl-5-(2-hydroxyethyl)-thiazole + H+  (cytosol)
   Genes: EFAU004_RS12245 or nagB [WP_002287787.1]
   MetaNetX MNXR5106

5. hydroxymethylpyrimidine kinase (ATP), EC 2.7.1.49
   4-Amino-5-hydroxymethyl-2-methylpyrimidine + ATP => 4-Amino-2-methyl-5-phosphomethylpyrimidine + ADP + H+  (cytosol)
   Genes: EFAU004_RS06175
   MetaNetX MNXR2985

6. phosphomethylpyrimidine kinase, EC 2.7.4.7
   4-Amino-2-methyl-5-phosphomethylpyrimidine + ATP => 2-Methyl-4-amino-5-hydroxymethylpyrimidine diphosphate + ADP  (cytosol)
   Genes: 1155766.14.1289_18.peg
   MetaNetX MNXR69768

7. thiamine-phosphate kinase, EC 2.7.4.16
   ATP + Thiamin monophosphate => ADP + Thiamine diphosphate  (cytosol)
   Genes: WP_014386976.1 or EFAU004_RS01270

Genes: EFAU004_RS06175, 1155766.14.1289_18.peg, 1155766.14.2286_15.peg, E6A31_RS02475, E6A31_RS02355, E6A31_RS02360, EFAU004_RS02670, EFAU004_RS11060, EFAU004_RS13135, EFAU004_RS12245, nagB, WP_014386976.1, EFAU004_RS01270